AGORA2 Helicobacter pylori SouthAfrica7: genome-scale metabolic model of Helicobacter pylori SouthAfrica7 (version 2.01)
AGORA2 reconstructs the metabolism of human-associated microbes: drafts from KBase/ModelSEED refined with the DEMETER pipeline (Heinken et al. 2023, PMID 36658342).

The model has 1294 reactions, 1338 metabolites and 622 genes. Metabolites by compartment: cytoplasm 1118, extracellular 110, periplasm 110.
Reactions are grouped by the subsystem they have in other AGORA2 strains.

Subsystems (reactions, genes):
- Transport, periplasmatic: 216, 0
- Glycerophospholipid metabolism: 149, 33
- Exchange/demand reaction: 124, 103
- Fatty acid synthesis: 99, 6
- Nucleotide interconversion: 53, 30
- Cell wall biosynthesis: 35, 26
- Lipopolysaccharide biosynthesis: 31, 20
- Arginine and proline metabolism: 24, 32
- Folate metabolism: 24, 20
- Glycolysis/gluconeogenesis: 20, 19
- Ubiquinone and other terpenoid-quinone biosynthesis: 19, 9
- Pentose phosphate pathway: 19, 16
- Peptide metabolism: 18, 2
- Xenobiotics metabolism: 18, 10
- Glycine, serine, alanine, and threonine metabolism: 16, 18
- Valine, leucine, and isoleucine metabolism: 15, 8
- Citric acid cycle: 15, 17
- NAD metabolism: 15, 13
- Methionine and cysteine metabolism: 14, 13
- Terpenoid backbone biosynthesis: 14, 9
- Lysine metabolism: 13, 17
- Tryptophan metabolism: 13, 20
- Flavonoid, isoflavonoid, and polyphenol metabolism: 13, 8
- Vitamin B6 metabolism: 12, 13
- CoA synthesis: 11, 10
- Purine synthesis: 11, 6
- Miscellaneous: 11, 20
- Vitamin B2 metabolism: 11, 12
- Purine catabolism: 10, 12
- Fatty acid oxidation: 10, 7
- Vitamin B12 metabolism: 10, 1
- Aminosugar metabolism: 10, 12
- Alanine and aspartate metabolism: 10, 10
- Phenylalanine metabolism: 10, 12
- Pyruvate metabolism: 9, 17
- Pyrimidine synthesis: 9, 11
- Glutathione metabolism: 8, 5
- Biotin metabolism: 8, 8
- Heme synthesis: 8, 8
- Fructose and mannose metabolism: 8, 10
- Pyrimidine catabolism: 7, 6
- Propanoate metabolism: 7, 10
- Glutamate metabolism: 7, 8
- Thiamine metabolism: 7, 11
- Pentose and glucuronate interconversions: 6, 7
- Respiration: 6, 6
- Tyrosine metabolism: 5, 6
- Sulfur metabolism: 5, 7
- Urea cycle: 5, 8
- Nucleotide sugar metabolism: 4, 2
- Phenylpropanoid biosynthesis: 4, 2
- Drug metabolism: 4, 1
- Galactose metabolism: 4, 8
- Cholesterol metabolism: 4, 3
- O-glycan degradation: 4, 1
- Vitamin A metabolism: 4, 5
- Beta-alanine metabolism: 3, 4
- N-glycan degradation: 3, 3
- Bile acid metabolism: 3, 1
- Tetrahydrobiopterin metabolism: 3, 3
- Methane metabolism: 3, 2
- Glyoxylate and dicarboxylate metabolism: 3, 2
- Inositol phosphate metabolism: 3, 4
- ROS detoxification: 3, 7
- Ascorbate and aldarate metabolism: 2, 3
- Zeatin biosynthesis: 2, 2
- Aminobenzoate degradation: 2, 2
- Nucleotide salvage pathway: 2, 3
- Atrazine degradation: 2, 2
- Oxidative phosphorylation: 2, 3
- Squalene and cholesterol synthesis: 2, 3
- tRNA Charging: 2, 3
- Selenoamino acid metabolism: 2, 2
- Histidine metabolism: 2, 3
- Taurine and hypotaurine metabolism: 2, 4
- Histone phosphorylation: 2, 4
- Limonene and pinene degradation: 2, 2
- Unassigned: 2, 1
- Benzoate degradation: 1, 1
- Butanoate metabolism: 1, 1
- Carbon fixation pathways in prokaryotes: 1, 2
- Plant polysaccharide degradation: 1, 1
- Steroid metabolism: 1, 1
- Transport, extracellular: 1, 0
- C5-branched dibasic acid metabolism: 1, 2
- Geraniol degradation: 1, 2
- Sphingolipid metabolism: 1, 2
- Naphthalene degradation: 1, 1
- Cyanoamino acid metabolism: 1, 2
- Starch and sucrose metabolism: 1, 1
- Isoquinoline alkaloid biosynthesis: 1, 1
- Others: 1, 2
- Bile acid synthesis: 1, 2
- Reactions with no subsystem: 1, 0